A KEGG organism pathway
Organism: Synechococcus sp. WH 7803 (Prokaryotes > Bacteria > Cyanobacteriota > Synechococcus)
The steps and any description are KEGG's general ones. This genome's genes are matched to them by orthology.

[Interactions and regulation (reference wiring, genes placed by orthology)]
* moaD binds moeB.
* moaD activates moaE.
* nifS/SynWH7803_2311 [iscS] activates moeB.

[Genes]
* nifS (SynWH7803_1263): Cysteine desulfurase [K04487; EC 2.8.1.7]
* SynWH7803_2311: Cysteine desulfurase [K04487; EC 2.8.1.7]
* trmU (SynWH7803_1738): tRNA (5-methylaminomethyl-2-thiouridylate)-methyltransferase [K00566; EC 2.8.1.13]
* moaE (SynWH7803_2486): Molybdopterin converting factor subunit 2 [K03635; EC 2.8.1.12]
* moaA (SynWH7803_2478): Molybdenum cofactor biosynthesis protein A [K03639; EC 4.1.99.22]
* moaD (SynWH7803_2487): Molybdopterin converting factor subunit 1 [K03636]
* moeB (SynWH7803_0448): Molybdopterin biosynthesis protein [K21147; EC 2.7.7.80, 2.7.7.-, 2.8.1.11, 2.8.1.-]
* moaC (SynWH7803_2484): Molybdenum cofactor biosynthesis protein C [K03637; EC 4.6.1.17]
* moaB (SynWH7803_2488): Molybdenum cofactor biosynthesis protein B [K03638; EC 2.7.7.75]
* thiS (SynWH7803_1717): Sulfur transfer protein involved in thiamine biosynthesis [K03154]

This pathway is Sulfur relay system - Synechococcus sp. WH 7803.
KEGG pathway syx04122
Class: Genetic Information Processing > Folding, sorting and degradation
